Cardiolipin Biosynthesis CL(22:5(4Z,7Z,10Z,13Z,16Z)/20:3(11Z,14Z,17Z)/14:0/16:0) (SMP0334271)

Organism: Mus musculus
Category: Metabolite Pathway / Metabolic

Summary
Cardiolipin (CL) is an important component of the inner mitochondrial membrane where it constitutes about 20% of the total lipid composition. It is essential for the optimal function of numerous enzymes that are involved in mitochondrial energy metabolism (Wikipedia). Cardiolipin biosynthesis occurs mainly in the mitochondria, but there also exists an alternative synthesis route for CDP-diacylglycerol that takes place in the endoplasmic reticulum. This second route may supplement this pathway. All membrane-localized enzymes are coloured dark green in the image. First, dihydroxyacetone phosphate (or glycerone phosphate) from glycolysis is used by the cytosolic enzyme glycerol-3-phosphate dehydrogenase [NAD(+)] to synthesize sn-glycerol 3-phosphate. Second, the mitochondrial outer membrane enzyme glycerol-3-phosphate acyltransferase esterifies an acyl-group to the sn-1 position of sn-glycerol 3-phosphate to form 1-acyl-sn-glycerol 3-phosphate (lysophosphatidic acid or LPA). Third, the enzyme 1-acyl-sn-glycerol-3-phosphate acyltransferase converts LPA into phosphatidic acid (PA or 1,2-diacyl-sn-glycerol 3-phosphate) by esterifying an acyl-group to the sn-2 position of the glycerol backbone. PA is then transferred to the inner mitochondrial membrane to continue cardiolipin synthesis. Fourth, magnesium-dependent phosphatidate cytidylyltransferase catalyzes the conversion of PA into CDP-diacylglycerol. Fifth, CDP-diacylglycerol--glycerol-3-phosphate 3-phosphatidyltransferase synthesizes phosphatidylglycerophosphate (PGP). Sixth, phosphatidylglycerophosphatase and protein-tyrosine phosphatase dephosphorylates PGP to form phosphatidylglycerol (PG). Last, cardiolipin synthase catalyzes the synthesis of cardiolipin by transferring a phosphatidyl group from a second CDP-diacylglycerol to PG. It requires a divalent metal cation cofactor.

Reactions among these elements
1. Dihydroxyacetone phosphate + NADH => Glycerol 3-phosphate + NAD; catalysed by Glycerol-3-phosphate dehydrogenase [NAD(+)], cytoplasmic (Gpd1)
2. Osbondoyl-CoA + Glycerol 3-phosphate => Coenzyme A + LysoPA(22:5(4Z,7Z,10Z,13Z,16Z)/0:0); catalysed by Glycerol-3-phosphate acyltransferase (Gpam)

Proteins
Glycerol-3-phosphate dehydrogenase [NAD(+)], cytoplasmic (Gpd1, P13707); Glycerol-3-phosphate dehydrogenase [NAD(+)], cytoplasmic (Gpd1, Q5DTS5); 1-Acyl-sn-glycerol-3-phosphate acyltransferase epsilon (Agpat5, Q9D1E8); 1-acyl-sn-glycerol-3-phosphate acyltransferase epsilon (Agpat5, Q8CGN6); Phosphatidate cytidylyltransferase 2 (Cds2, Q99L43); Phosphatidate cytidylyltransferase 2 (Cds2, Q6NSU1); CDP-diacylglycerol--glycerol-3-phosphate 3-phosphatidyltransferase, mitochondrial (Pgs1, Q8BHF7); CDP-diacylglycerol--glycerol-3-phosphate 3-phosphatidyltransferase, mitochondrial (Pgs1, Q8R4R7); Phosphatidylglycerophosphatase and protein-tyrosine phosphatase 1 (Ptpmt1, Q66GT5); Phosphatidylglycerophosphatase and protein-tyrosine phosphatase 1 (Ptpmt1, Q9D622); Glycerol-3-phosphate acyltransferase; Cardiolipin synthase

Genes in the diagram
Gpam, Crls1

Metabolites
CDP-DG(14:0/16:0); Coenzyme A; Cytidine monophosphate; Cytidine triphosphate; Dihydroxyacetone phosphate; Eicosatrienoyl-CoA; Glycerol 3-phosphate; Hydrogen Ion; LysoPA(22:5(4Z,7Z,10Z,13Z,16Z)/0:0); NAD; NADH; Osbondoyl-CoA; PG(16:0/16:0); Phosphate; Pyrophosphate; Water

References
PMID 3027100, PMID 3755721, PMID 3015943, PMID 1721057, PMID 16682971, PMID 16141072